One subsystem of Lactobacillus reuteri strain KLR1004 (Tjmoutinho/Lactobacillus), a genome-scale metabolic model of Limosilactobacillus reuteri: 3 reactions and 5 genes.
The model file names no subsystems; reactions are grouped by the subsystem or pathway that their identifiers have in BiGG, VMH, KEGG or MetaCyc, so a group may be only a fragment of its pathway.

1. (S)-3-Hydroxybutanoyl-CoA:NAD+ oxidoreductase, EC 1.1.1.211, 1.1.1.35
   NAD + (S)-3-Hydroxybutyryl-CoA <=> NADH + H+ + Acetoacetyl-CoA  (cytosol)
   Genes: 1598_._295_._peg_._2043 or 1598_._295_._peg_._2043

2. Acetyl-CoA:acetyl-CoA C-acetyltransferase, EC 2.3.1.9
   2 Acetyl-CoA <=> CoA + Acetoacetyl-CoA  (cytosol)
   Genes: 1598_._295_._peg_._985 or 1598_._295_._peg_._985

3. primary_alcohol:NAD+ oxidoreductase, EC 1.1.1.1, 1.1.1.71
   NAD + 1-Alcohol <=> NADH + H+ + RCHO  (cytosol)
   Genes: 1598_._295_._peg_._1117 or 1598_._295_._peg_._316 or 1598_._295_._peg_._800

Genes: 1598_._295_._peg_._2043, 1598_._295_._peg_._985, 1598_._295_._peg_._1117, 1598_._295_._peg_._316, 1598_._295_._peg_._800

Subsystem: Fatty Acid Degradation